Pathway: Degradation of aromatic compounds - Clostridium acetobutylicum EA 2018
KEGG pathway cay01220
Organism: Clostridium acetobutylicum EA 2018 (Prokaryotes > Bacteria > Clostridia > Clostridium)
The steps and any description are KEGG's general ones. This genome's genes are matched to them by orthology.
Class: Pathway map

Reactions
* Acetaldehyde => Acetyl-CoA. Acetaldehyde + CoA + NAD+ <=> Acetyl-CoA + NADH + H+ (R00228, EC 1.2.1.10). Catalysed by acetaldehyde dehydrogenase / alcohol dehydrogenase: adhe (CEA_P0034), adhe1 (CEA_P0160).
* 1-Hydroxymethylnaphthalene => 1-Naphthaldehyde. 1-Hydroxymethylnaphthalene + NAD+ <=> 1-Naphthaldehyde + NADH + H+ (R06917, EC 1.1.1.1). Catalysed by S-(hydroxymethyl)glutathione dehydrogenase / alcohol dehydrogenase: CEA_G3378; acetaldehyde dehydrogenase / alcohol dehydrogenase: adhe, adhe1.
* (2-Naphthyl)methanol => 2-Naphthaldehyde. (2-Naphthyl)methanol + NAD+ <=> 2-Naphthaldehyde + NADH + H+ (R06927, EC 1.1.1.1). Catalysed by S-(hydroxymethyl)glutathione dehydrogenase / alcohol dehydrogenase: CEA_G3378; acetaldehyde dehydrogenase / alcohol dehydrogenase: adhe, adhe1.
